Mergem of model_cgriseus translated to metanetx (mergem v1.1.0) (natJimenez/eukaryo_methods): Tryptophan metabolism
Organism: an organism or community that the file does not name
52 reactions and 105 genes.
The model file names no subsystems; reactions are grouped by the subsystem or pathway that their identifiers have in BiGG, VMH, KEGG or MetaCyc, so a group may be only a fragment of its pathway.

1. Serotonin + H2O + Oxygen <=> 5-Hydroxyindoleacetaldehyde + Ammonia + Hydrogen peroxide (R02908__mito), EC 1.4.3.4
   Serotonin + H2O + Oxygen ⇌ Hydrogen peroxide + 5-Hydroxyindoleacetaldehyde + Ammonia  (mitochondria)
   Genes: EGV97092_1 or EGV97091_1

2. 5-Hydroxyindoleacetaldehyde + NAD+ + H2O <=> 5-Hydroxyindoleacetate + H+ + NADH (R04903__mito), EC 1.2.1.3
   H2O + NAD+ + 5-Hydroxyindoleacetaldehyde ⇌ 5-Hydroxyindoleacetate + H+ + NADH  (mitochondria)
   Genes: EGW02516_1 or I79_000309 or EGW12364_1 or EGW04004_1 or EGW14282_1 or EGV93843_1 or EGW01286_1 or EGW14239_1 or EGW01285_1 or I79_000170 or EGW02517_1 or EGW07431_1 or EGW07916_1 or EGW06556_1 or EGV92911_1

3. L-Tryptophan <=> Tryptamine + CO2 (R00685__cytop), EC 4.1.1.105, 4.1.1.28
   L-Tryptophan ⇌ CO2 + Tryptamine  (cytoplasmic)
   Genes: EGW04995_1 or EGW07730_1

4. Tryptamine + H2O + Oxygen <=> Indole-3-acetaldehyde + Ammonia + Hydrogen peroxide (R02173__cytop), EC 1.4.3.22
   Oxygen + H2O + Tryptamine ⇌ Indole-3-acetaldehyde + Ammonia + Hydrogen peroxide  (cytoplasmic)

5. Indole-3-acetaldehyde + NAD+ + H2O <=> Indole-3-acetate + NADH + H+ (R02678__cytop), EC 1.2.1.3
   Indole-3-acetaldehyde + NAD+ + H2O ⇌ Indole-3-acetate + NADH + H+  (cytoplasmic)
   Genes: EGW02516_1 or EGV93843_1 or I79_000170 or EGW06556_1 or EGW07431_1 or EGW14282_1 or EGW01285_1 or EGW04004_1 or EGW12364_1 or EGW14239_1 or EGW01286_1 or EGW07916_1 or EGV92911_1 or I79_000309 or EGW02517_1

6. (Indol-3-yl)acetamide + H2O <=> Indole-3-acetate + Ammonia (R03096__cytop), EC 3.5.1.4
   (Indol-3-yl)acetamide + H2O ⇌ Ammonia + Indole-3-acetate  (cytoplasmic)
   Genes: EGV94571_1

7. Tryptamine + H2O + Oxygen <=> Indole-3-acetaldehyde + Ammonia + Hydrogen peroxide (R02173__pero), EC 1.4.3.4
   Oxygen + Tryptamine + H2O ⇌ Indole-3-acetaldehyde + Ammonia + Hydrogen peroxide  (peroxisome)
   Genes: EGV97091_1 or EGV97092_1

8. Indole-3-acetaldehyde + NAD+ + H2O <=> Indole-3-acetate + NADH + H+ (R02678__pero), EC 1.2.1.3
   NAD+ + H2O + Indole-3-acetaldehyde ⇌ NADH + Indole-3-acetate + H+  (peroxisome)
   Genes: EGW12364_1 or EGV93843_1 or EGW07916_1 or EGW01286_1 or EGW04004_1 or I79_000309 or EGV92911_1 or EGW01285_1 or I79_000170 or EGW14282_1 or EGW07431_1 or EGW14239_1 or EGW02517_1 or EGW06556_1 or EGW02516_1

9. 5-Hydroxykynurenamine + H2O + Oxygen <=> 4,6-Dihydroxyquinoline + Ammonia + Hydrogen peroxide + H2O (R04908__pero), EC 1.4.3.4
   Oxygen + 5-Hydroxykynurenamine ⇌ 4,6-Dihydroxyquinoline + Ammonia + Hydrogen peroxide  (peroxisome)
   Genes: EGV97092_1 or EGV97091_1

10. L-Tryptophan + Oxygen <=> L-Formylkynurenine (R00678__nucl), EC 1.13.11.11, 1.13.11.52
   L-Tryptophan + Oxygen ⇌ L-Formylkynurenine  (nuclear)
   Genes: EGV95968_1 or EGV95229_1

11. 3-Hydroxykynurenamine + Oxygen <=> 4,8-Dihydroxyquinoline + Ammonia + Hydrogen peroxide (R04907__mito), EC 1.4.3.4
   3-Hydroxykynurenamine + Oxygen ⇌ Hydrogen peroxide + 4,8-Dihydroxyquinoline + Ammonia  (mitochondria)
   Genes: EGV97092_1 or EGV97091_1

12. L-Tryptophan + H2O + Oxygen <=> Indolepyruvate + Ammonia + Hydrogen peroxide (R00677__cytop), EC 1.4.3.2
   Oxygen + L-Tryptophan + H2O ⇌ Indolepyruvate + Ammonia + Hydrogen peroxide  (cytoplasmic)
   Genes: EGW13432_1 or EGW13431_1 or EGW08146_1 or EGW15000_1

13. Melatonin + [Reduced NADPH---hemoprotein reductase] + Oxygen <=> 6-Hydroxymelatonin + [Oxidized NADPH---hemoprotein reductase] + H2O (R03629__cytop), EC 1.14.14.1
   Oxygen + Melatonin + [Reduced NADPH---hemoprotein reductase] ⇌ [Oxidized NADPH---hemoprotein reductase] + 6-Hydroxymelatonin + H2O  (cytoplasmic)
   Genes: EGV97526_1 or EGW06420_1 or EGV94226_1 or EGW14144_1 or EGW12186_1 or EGW10541_1 or EGW10545_1 or EGW10542_1 or EGV95175_1 or EGV95895_1 or EGW02827_1 or EGV97335_1 or EGW12121_1 or EGW02098_1 or EGW10677_1 or EGV93515_1 or EGW06422_1 or EGV95173_1 or EGW13195_1 or EGW10678_1 or EGW03088_1 or EGW04178_1 or EGW12817_1 or EGW13565_1 or EGW06424_1 or EGW04815_1 or EGW04814_1 or EGW06423_1 or EGV95492_1 or EGV95493_1 or EGW12471_1 or EGW14815_1 or EGV95496_1 or EGV95174_1 or EGV97799_1 or EGW10674_1 or EGW15275_1 or EGW02097_1 or EGV95494_1 or EGV99309_1 or EGW06425_1 or EGW06426_1 or EGV93386_1 or EGV95894_1 or EGW07350_1 or EGW10673_1 or EGW12472_1 or EGW10540_1 or EGV95172_1 or EGW10676_1 or EGV99122_1 or EGW12122_1 or EGV99123_1 or EGV96296_1 or EGW12818_1 or EGV95893_1 or EGW03894_1 or EGV97337_1 or EGW12120_1 or EGW10675_1 or EGW14816_1 or EGV95491_1 or EGW14145_1

14. Serotonin + H2O + Oxygen <=> 5-Hydroxyindoleacetaldehyde + Ammonia + Hydrogen peroxide (R02908__pero), EC 1.4.3.4
   Oxygen + Serotonin + H2O ⇌ 5-Hydroxyindoleacetaldehyde + Ammonia + Hydrogen peroxide  (peroxisome)
   Genes: EGV97091_1 or EGV97092_1

15. 5-Hydroxyindoleacetaldehyde + NAD+ + H2O <=> 5-Hydroxyindoleacetate + H+ + NADH (R04903__pero), EC 1.2.1.3
   NAD+ + H2O + 5-Hydroxyindoleacetaldehyde ⇌ NADH + 5-Hydroxyindoleacetate + H+  (peroxisome)
   Genes: EGW14282_1 or EGW14239_1 or EGW12364_1 or EGV92911_1 or EGW01286_1 or EGW01285_1 or EGW04004_1 or EGV93843_1 or I79_000170 or EGW02517_1 or I79_000309 or EGW07431_1 or EGW06556_1 or EGW07916_1 or EGW02516_1

16. 2 3-Hydroxyanthranilate + 4 Oxygen <=> Cinnavalininate + 2 Superoxide + 2 Hydrogen peroxide + 2 H+ (R02670__pero), EC 1.11.1.6
   4 Oxygen + 2 3-Hydroxyanthranilate ⇌ Cinnavalininate + 2 Superoxide + 2 Hydrogen peroxide + 2 H+  (peroxisome)
   Genes: EGV94204_1

17. Tryptamine + H2O + Oxygen <=> Indole-3-acetaldehyde + Ammonia + Hydrogen peroxide (R02173__mito), EC 1.4.3.4
   H2O + Oxygen + Tryptamine ⇌ Hydrogen peroxide + Indole-3-acetaldehyde + Ammonia  (mitochondria)
   Genes: EGV97092_1 or EGV97091_1

18. Indole-3-acetaldehyde + NAD+ + H2O <=> Indole-3-acetate + NADH + H+ (R02678__mito), EC 1.2.1.3
   H2O + Indole-3-acetaldehyde + NAD+ ⇌ H+ + Indole-3-acetate + NADH  (mitochondria)
   Genes: EGW14282_1 or EGW02517_1 or EGW04004_1 or EGW14239_1 or EGW06556_1 or EGW01285_1 or I79_000170 or EGW12364_1 or EGV93843_1 or EGW01286_1 or I79_000309 or EGV92911_1 or EGW02516_1 or EGW07431_1 or EGW07916_1

19. Tetrahydrobiopterin + L-Tryptophan + Oxygen <=> 5-Hydroxy-L-tryptophan + Dihydrobiopterin + H2O (R01814__cytop), EC 1.14.16.4
   Oxygen + L-Tryptophan + Tetrahydrobiopterin ⇌ Dihydrobiopterin + 5-Hydroxy-L-tryptophan + H2O  (cytoplasmic)
   Genes: EGW05149_1 or EGW05148_1

20. 5-Hydroxy-L-tryptophan + Oxygen <=> 5-Hydroxy-N-formylkynurenine (R02702__cytop), EC 1.13.11.52
   Oxygen + 5-Hydroxy-L-tryptophan ⇌ 5-Hydroxy-N-formylkynurenine  (cytoplasmic)
   Genes: EGV95229_1

21. 5-Hydroxy-N-formylkynurenine + H2O <=> 5-Hydroxykynurenine + Formate (R04911__cytop), EC 3.5.1.9
   5-Hydroxy-N-formylkynurenine + H2O ⇌ 5-Hydroxykynurenine + Formate  (cytoplasmic)
   Genes: EGV97891_1

22. 5-Hydroxykynurenamine + CO2 <=> 5-Hydroxykynurenine (R04909__cytop), EC 4.1.1.28
   5-Hydroxykynurenamine + CO2 ⇌ 5-Hydroxykynurenine  (cytoplasmic)
   Genes: EGW07730_1 or EGW04995_1

23. Formylanthranilate + H2O <=> Formate + Anthranilate (R00988__cytop), EC 3.5.1.9
   H2O + Formylanthranilate ⇌ Anthranilate + Formate  (cytoplasmic)
   Genes: EGV97891_1

24. L-Kynurenine + H2O <=> Anthranilate + L-Alanine (R00987__cytop), EC 3.7.1.3
   L-Kynurenine + H2O ⇌ Anthranilate + L-Alanine  (cytoplasmic)
   Genes: EGV98574_1

25. L-Formylkynurenine + H2O <=> Formylanthranilate + L-Alanine (R03936__cytop), EC 3.7.1.3
   L-Formylkynurenine + H2O ⇌ L-Alanine + Formylanthranilate  (cytoplasmic)
   Genes: EGV98574_1

26. 3-Hydroxy-L-kynurenine + H2O <=> 3-Hydroxyanthranilate + L-Alanine (R02668__cytop), EC 3.7.1.3
   3-Hydroxy-L-kynurenine + H2O ⇌ 3-Hydroxyanthranilate + L-Alanine  (cytoplasmic)
   Genes: EGV98574_1

27. 2 3-Hydroxyanthranilate + 4 Oxygen <=> Cinnavalininate + 2 Superoxide + 2 Hydrogen peroxide + 2 H+ (R02670__cytop), EC 1.11.1.21
   2 3-Hydroxyanthranilate + 4 Oxygen ⇌ Cinnavalininate + 2 Hydrogen peroxide + 2 Superoxide + 2 H+  (cytoplasmic)

28. 3-Hydroxyanthranilate + Oxygen <=> 2-Amino-3-carboxymuconate semialdehyde (R02665__cytop), EC 1.13.11.6
   3-Hydroxyanthranilate + Oxygen ⇌ 2-Amino-3-carboxymuconate semialdehyde  (cytoplasmic)
   Genes: EGW03183_1

29. 2-Amino-3-carboxymuconate semialdehyde <=> 2-Aminomuconate semialdehyde + CO2 (R04323__cytop)
   2-Amino-3-carboxymuconate semialdehyde ⇌ 2-Aminomuconate semialdehyde + CO2  (cytoplasmic)

30. L-Formylkynurenine + H2O <=> Formate + L-Kynurenine (R01959__cytop), EC 3.5.1.9
   L-Formylkynurenine + H2O ⇌ L-Kynurenine + Formate  (cytoplasmic)
   Genes: EGV97891_1

31. L-Kynurenine + 2-Oxoglutarate <=> 4-(2-Aminophenyl)-2,4-dioxobutanoate + L-Glutamate (R01956__cytop), EC 2.6.1.7
   L-Kynurenine + 2-Oxoglutarate ⇌ 4-(2-Aminophenyl)-2,4-dioxobutanoate + L-Glutamate  (cytoplasmic)
   Genes: EGV99305_1 or EGW05304_1

32. 3-Hydroxy-L-kynurenine + 2-Oxoglutarate <=> 4-(2-Amino-3-hydroxyphenyl)-2,4-dioxobutanoate + L-Glutamate (R04171__cytop), EC 2.6.1.7
   3-Hydroxy-L-kynurenine + 2-Oxoglutarate ⇌ 4-(2-Amino-3-hydroxyphenyl)-2,4-dioxobutanoate + L-Glutamate  (cytoplasmic)
   Genes: EGW05304_1 or EGV99305_1

33. 5-Hydroxy-L-tryptophan <=> Serotonin + CO2 (R02701__cytop), EC 4.1.1.28
   5-Hydroxy-L-tryptophan ⇌ CO2 + Serotonin  (cytoplasmic)
   Genes: EGW04995_1 or EGW07730_1

34. Serotonin + H2O + Oxygen <=> 5-Hydroxyindoleacetaldehyde + Ammonia + Hydrogen peroxide (R02908__cytop)
   Oxygen + Serotonin + H2O ⇌ Ammonia + Hydrogen peroxide + 5-Hydroxyindoleacetaldehyde  (cytoplasmic)

35. 5-Hydroxyindoleacetaldehyde + Oxygen + H2O <=> 5-Hydroxyindoleacetate + Hydrogen peroxide (R04904__cytop), EC 1.2.3.1
   Oxygen + 5-Hydroxyindoleacetaldehyde + H2O ⇌ 5-Hydroxyindoleacetate + Hydrogen peroxide  (cytoplasmic)
   Genes: EGV99451_1 or EGW09293_1 or EGV92176_1 or EGV99450_1 or EGW11978_1 or EGW11977_1

36. 5-Hydroxyindoleacetaldehyde + NAD+ + H2O <=> 5-Hydroxyindoleacetate + H+ + NADH (R04903__cytop), EC 1.2.1.3
   5-Hydroxyindoleacetaldehyde + NAD+ + H2O ⇌ 5-Hydroxyindoleacetate + NADH + H+  (cytoplasmic)
   Genes: EGW07916_1 or EGW07431_1 or EGW06556_1 or EGW12364_1 or I79_000309 or EGW02516_1 or EGW14282_1 or EGW02517_1 or EGW01286_1 or EGW04004_1 or EGV92911_1 or EGV93843_1 or I79_000170 or EGW01285_1 or EGW14239_1

37. Acetyl-CoA + Serotonin <=> CoA + N-Acetylserotonin (R02911__cytop), EC 2.3.1.87
   Serotonin + Acetyl-CoA ⇌ CoA + N-Acetylserotonin  (cytoplasmic)
   Genes: EGW04693_1

38. Serotonin + Oxygen <=> Formyl-5-hydroxykynurenamine (R02909__cytop), EC 1.13.11.52
   Oxygen + Serotonin ⇌ Formyl-5-hydroxykynurenamine  (cytoplasmic)
   Genes: EGV95229_1

39. Tetrahydrobiopterin + L-Tryptophan + Oxygen <=> 5-Hydroxy-L-tryptophan + Dihydrobiopterin + H2O (R01814__nucl), EC 1.14.16.4
   Tetrahydrobiopterin + L-Tryptophan + Oxygen ⇌ H2O + 5-Hydroxy-L-tryptophan + Dihydrobiopterin  (nuclear)
   Genes: EGW05149_1 or EGW05148_1

40. 5-Hydroxy-L-tryptophan + Oxygen <=> 5-Hydroxy-N-formylkynurenine (R02702__nucl), EC 1.13.11.52
   5-Hydroxy-L-tryptophan + Oxygen ⇌ 5-Hydroxy-N-formylkynurenine  (nuclear)
   Genes: EGV95229_1

41. 5-Hydroxykynurenamine + H2O + Oxygen <=> 4,6-Dihydroxyquinoline + Ammonia + Hydrogen peroxide + H2O (R04908__mito), EC 1.4.3.4
   Oxygen + 5-Hydroxykynurenamine ⇌ Hydrogen peroxide + 4,6-Dihydroxyquinoline + Ammonia  (mitochondria)
   Genes: EGV97091_1 or EGV97092_1

42. Melatonin + [Reduced NADPH---hemoprotein reductase] + Oxygen <=> 6-Hydroxymelatonin + [Oxidized NADPH---hemoprotein reductase] + H2O (R03629__nucl), EC 1.14.14.1
   [Reduced NADPH---hemoprotein reductase] + Melatonin + Oxygen ⇌ 6-Hydroxymelatonin + [Oxidized NADPH---hemoprotein reductase] + H2O  (nuclear)
   Genes: EGW03894_1 or EGV95175_1 or EGW06422_1 or EGW03088_1 or EGV95893_1 or EGV95894_1 or EGW12817_1 or EGW06424_1 or EGW10540_1 or EGW10678_1 or EGW14816_1 or EGV97335_1 or EGW02098_1 or EGV95493_1 or EGV97337_1 or EGW06426_1 or EGW10545_1 or EGV95496_1 or EGW10677_1 or EGW12472_1 or EGV97526_1 or EGV99309_1 or EGW07350_1 or EGV95492_1 or EGW10673_1 or EGW04178_1 or EGV93386_1 or EGW13565_1 or EGW10541_1 or EGW13195_1 or EGW06420_1 or EGW10675_1 or EGV95491_1 or EGW12121_1 or EGW12120_1 or EGV94226_1 or EGW12122_1 or EGW04815_1 or EGW10542_1 or EGV95895_1 or EGV95173_1 or EGV95494_1 or EGW12471_1 or EGW14145_1 or EGV93515_1 or EGW10674_1 or EGW15275_1 or EGV96296_1 or EGV99122_1 or EGW14144_1 or EGW12818_1 or EGW14815_1 or EGW06423_1 or EGV95174_1 or EGW04814_1 or EGV97799_1 or EGW02097_1 or EGW06425_1 or EGW12186_1 or EGV99123_1 or EGV95172_1 or EGW10676_1 or EGW02827_1

43. 3-Hydroxykynurenamine + Oxygen <=> 4,8-Dihydroxyquinoline + Ammonia + Hydrogen peroxide (R04907__cytop)
   Oxygen + 3-Hydroxykynurenamine ⇌ 4,8-Dihydroxyquinoline + Ammonia + Hydrogen peroxide  (cytoplasmic)

44. Serotonin + Oxygen <=> Formyl-5-hydroxykynurenamine (R02909__nucl), EC 1.13.11.52
   Serotonin + Oxygen ⇌ Formyl-5-hydroxykynurenamine  (nuclear)
   Genes: EGV95229_1

45. 5-Hydroxykynurenamine + H2O + Oxygen <=> 4,6-Dihydroxyquinoline + Ammonia + Hydrogen peroxide + H2O (R04908__cytop)
   5-Hydroxykynurenamine + Oxygen ⇌ 4,6-Dihydroxyquinoline + Ammonia + Hydrogen peroxide  (cytoplasmic)

46. L-Tryptophan + H2O + Oxygen <=> Indolepyruvate + Ammonia + Hydrogen peroxide (R00677__nucl), EC 1.4.3.2
   H2O + L-Tryptophan + Oxygen ⇌ Indolepyruvate + Ammonia + Hydrogen peroxide  (nuclear)
   Genes: EGW13431_1 or EGW15000_1 or EGW13432_1 or EGW08146_1

47. L-Tryptophan + Oxygen <=> L-Formylkynurenine (R00678__cytop), EC 1.13.11.52
   Oxygen + L-Tryptophan ⇌ L-Formylkynurenine  (cytoplasmic)
   Genes: EGV95229_1

48. L-Tryptophan + H2O + Oxygen <=> Indolepyruvate + Ammonia + Hydrogen peroxide (R00677__extr), EC 1.4.3.2
   L-Tryptophan + Oxygen + H2O ⇌ Ammonia + Indolepyruvate + Hydrogen peroxide  (extracellular)
   Genes: EGW08146_1 or EGW13432_1 or EGW15000_1 or EGW13431_1

49. Melatonin + Oxygen <=> Formyl-N-acetyl-5-methoxykynurenamine (R03628__nucl), EC 1.13.11.52
   Melatonin + Oxygen ⇌ Formyl-N-acetyl-5-methoxykynurenamine  (nuclear)
   Genes: EGV95229_1

50. Melatonin + Oxygen <=> Formyl-N-acetyl-5-methoxykynurenamine (R03628__cytop), EC 1.13.11.52
   Oxygen + Melatonin ⇌ Formyl-N-acetyl-5-methoxykynurenamine  (cytoplasmic)
   Genes: EGV95229_1

51. 2-Amino-3-carboxymuconate semialdehyde <=> 2-Aminomuconate semialdehyde + CO2 (R04323__vacu), EC 4.1.1.45
   2-Amino-3-carboxymuconate semialdehyde ⇌ CO2 + 2-Aminomuconate semialdehyde  (vacuole)
   Genes: EGW00940_1

52. 3-Hydroxykynurenamine + Oxygen <=> 4,8-Dihydroxyquinoline + Ammonia + Hydrogen peroxide (R04907__pero), EC 1.4.3.4
   Oxygen + 3-Hydroxykynurenamine ⇌ 4,8-Dihydroxyquinoline + Ammonia + Hydrogen peroxide  (peroxisome)
   Genes: EGV97092_1 or EGV97091_1

Genes: EGV97092_1, EGV97091_1, EGV98574_1, EGW04995_1, EGW07730_1, EGV95968_1, EGV95229_1, EGV97891_1, EGW13432_1, EGW13431_1, EGW08146_1, EGW15000_1, EGV97526_1, EGW06420_1, EGV94226_1, EGW14144_1, EGW12186_1, EGW10541_1, EGW10545_1, EGW10542_1, EGV95175_1, EGV95895_1, EGW02827_1, EGV97335_1, EGW12121_1, EGW02098_1, EGW10677_1, EGV93515_1, EGW06422_1, EGV95173_1, EGW13195_1, EGW10678_1, EGW03088_1, EGW04178_1, EGW12817_1, EGW13565_1, EGW06424_1, EGW04815_1, EGW04814_1, EGW06423_1, EGV95492_1, EGV95493_1, EGW12471_1, EGW14815_1, EGV95496_1, EGV95174_1, EGV97799_1, EGW10674_1, EGW15275_1, EGW02097_1, EGV95494_1, EGV99309_1, EGW06425_1, EGW06426_1, EGV93386_1, EGV95894_1, EGW07350_1, EGW10673_1, EGW12472_1, EGW10540_1, EGV95172_1, EGW10676_1, EGV99122_1, EGW12122_1, EGV99123_1, EGV96296_1, EGW12818_1, EGV95893_1, EGW03894_1, EGV97337_1, EGW12120_1, EGW10675_1, EGW14816_1, EGV95491_1, EGW14145_1, EGV94204_1, EGV99451_1, EGW09293_1, EGV92176_1, EGV99450_1, EGW11978_1, EGW11977_1, EGW05149_1, EGW05148_1, EGW14282_1, EGW02517_1, EGW04004_1, EGW14239_1, EGW06556_1, EGW01285_1, I79_000170, EGW12364_1, EGV93843_1, EGW01286_1, I79_000309, EGV92911_1, EGW02516_1, EGW07431_1, EGW07916_1, EGW05304_1, EGV99305_1, EGW04693_1, EGV94571_1, EGW03183_1, EGW00940_1